One subsystem of NT5023 (franciscozorrilla/melanie_screen_GEMs), a genome-scale metabolic model of an organism or community that the file does not name: 157 reactions and 94 genes (part 1 of 2).
The model file names no subsystems; reactions are grouped by the subsystem or pathway that their identifiers have in BiGG, VMH, KEGG or MetaCyc, so a group may be only a fragment of its pathway.

1. 1,2 diacylglycerol transport via flipping (periplasm to cytoplasm, n-C12:0)
   1,2-Diacyl-sn-glycerol (didodecanoyl, n-C12:0) [periplasm] → 1,2-Diacyl-sn-glycerol (didodecanoyl, n-C12:0) [cytosol]

2. 1,2 diacylglycerol transport via flipping (periplasm to cytoplasm, n-C14:0)
   1,2-Diacyl-sn-glycerol (ditetradecanoyl, n-C14:0) [periplasm] → 1,2-Diacyl-sn-glycerol (ditetradecanoyl, n-C14:0) [cytosol]

3. 1,2 diacylglycerol transport via flipping (periplasm to cytoplasm, n-C14:1)
   1,2-Diacyl-sn-glycerol (ditetradec-7-enoyl, n-C14:1) [periplasm] → 1,2-Diacyl-sn-glycerol (ditetradec-7-enoyl, n-C14:1) [cytosol]

4. 1,2 diacylglycerol transport via flipping (periplasm to cytoplasm, n-C16:0)
   1,2-Diacyl-sn-glycerol (dihexadecanoyl, n-C16:0) [periplasm] → 1,2-Diacyl-sn-glycerol (dihexadecanoyl, n-C16:0) [cytosol]

5. 1,2 diacylglycerol transport via flipping (periplasm to cytoplasm, n-C16:1)
   1,2-Diacyl-sn-glycerol (dihexadec-9-enoyl, n-C16:1) [periplasm] → 1,2-Diacyl-sn-glycerol (dihexadec-9-enoyl, n-C16:1) [cytosol]

6. 1,2 diacylglycerol transport via flipping (periplasm to cytoplasm, n-C18:0)
   1,2-Diacyl-sn-glycerol (dioctadecanoyl, n-C18:0) [periplasm] → 1,2-Diacyl-sn-glycerol (dioctadecanoyl, n-C18:0) [cytosol]

7. 1,2 diacylglycerol transport via flipping (periplasm to cytoplasm, n-C18:1)
   1,2-Diacyl-sn-glycerol (dioctadec-11-enoyl, n-C18:1) [periplasm] → 1,2-Diacyl-sn-glycerol (dioctadec-11-enoyl, n-C18:1) [cytosol]

8. 2-Acyl-sn-glycero-3-phosphoethanolamine (n-C12:0) transporter via facilitated diffusion (periplasm)
   2-Acyl-sn-glycero-3-phosphoethanolamine (n-C12:0) [periplasm] → 2-Acyl-sn-glycero-3-phosphoethanolamine (n-C12:0) [cytosol]

9. 2-Acyl-sn-glycero-3-phosphoethanolamine (n-C14:0) transporter via facilitated diffusion (periplasm)
   2-Acyl-sn-glycero-3-phosphoethanolamine (n-C14:0) [periplasm] → 2-Acyl-sn-glycero-3-phosphoethanolamine (n-C14:0) [cytosol]

10. 2-Acyl-sn-glycero-3-phosphoethanolamine (n-C14:1) transporter via facilitated diffusion (periplasm)
   2-Acyl-sn-glycero-3-phosphoethanolamine (n-C14:1) [periplasm] → 2-Acyl-sn-glycero-3-phosphoethanolamine (n-C14:1) [cytosol]

11. 2-Acyl-sn-glycero-3-phosphoethanolamine (n-C16:0) transporter via facilitated diffusion (periplasm)
   2-Acyl-sn-glycero-3-phosphoethanolamine (n-C16:0) [periplasm] → 2-Acyl-sn-glycero-3-phosphoethanolamine (n-C16:0) [cytosol]

12. 2-Acyl-sn-glycero-3-phosphoethanolamine (n-C16:1) transporter via facilitated diffusion (periplasm)
   2-Acyl-sn-glycero-3-phosphoethanolamine (n-C16:1) [periplasm] → 2-Acyl-sn-glycero-3-phosphoethanolamine (n-C16:1) [cytosol]

13. 2-Acyl-sn-glycero-3-phosphoethanolamine (n-C18:0) transporter via facilitated diffusion (periplasm)
   2-Acyl-sn-glycero-3-phosphoethanolamine (n-C18:0) [periplasm] → 2-Acyl-sn-glycero-3-phosphoethanolamine (n-C18:0) [cytosol]

14. 2-Acyl-sn-glycero-3-phosphoethanolamine (n-C18:1) transporter via facilitated diffusion (periplasm)
   2-Acyl-sn-glycero-3-phosphoethanolamine (n-C18:1) [periplasm] → 2-Acyl-sn-glycero-3-phosphoethanolamine (n-C18:1) [cytosol]

15. 2-Acyl-sn-glycero-3-phosphoglycerol (n-C12:0) transporter via facilitated diffusion (periplasm)
   2-Acyl-sn-glycero-3-phosphoglycerol (n-C12:0) [periplasm] → 2-Acyl-sn-glycero-3-phosphoglycerol (n-C12:0) [cytosol]

16. 2-Acyl-sn-glycero-3-phosphoglycerol (n-C14:0) transporter via facilitated diffusion (periplasm)
   2-Acyl-sn-glycero-3-phosphoglycerol (n-C14:0) [periplasm] → 2-Acyl-sn-glycero-3-phosphoglycerol (n-C14:0) [cytosol]

17. 2-Acyl-sn-glycero-3-phosphoglycerol (n-C14:1) transporter via facilitated diffusion (periplasm)
   2-Acyl-sn-glycero-3-phosphoglycerol (n-C14:1) [periplasm] → 2-Acyl-sn-glycero-3-phosphoglycerol (n-C14:1) [cytosol]

18. 2-Acyl-sn-glycero-3-phosphoglycerol (n-C16:0) transporter via facilitated diffusion (periplasm)
   2-Acyl-sn-glycero-3-phosphoglycerol (n-C16:0) [periplasm] → 2-Acyl-sn-glycero-3-phosphoglycerol (n-C16:0) [cytosol]

19. 2-Acyl-sn-glycero-3-phosphoglycerol (n-C16:1) transporter via facilitated diffusion (periplasm)
   2-Acyl-sn-glycero-3-phosphoglycerol (n-C16:1) [periplasm] → 2-Acyl-sn-glycero-3-phosphoglycerol (n-C16:1) [cytosol]

20. 2-Acyl-sn-glycero-3-phosphoglycerol (n-C18:0) transporter via facilitated diffusion (periplasm)
   2-Acyl-sn-glycero-3-phosphoglycerol (n-C18:0) [periplasm] → 2-Acyl-sn-glycero-3-phosphoglycerol (n-C18:0) [cytosol]

21. 2-Acyl-sn-glycero-3-phosphoglycerol (n-C18:1) transporter via facilitated diffusion (periplasm)
   2-Acyl-sn-glycero-3-phosphoglycerol (n-C18:1) [periplasm] → 2-Acyl-sn-glycero-3-phosphoglycerol (n-C18:1) [cytosol]

22. 3OXOADPt LPAREN pp RPAREN
   H+ [periplasm] + 3-Oxoadipate [periplasm] ⇌ H+ [cytosol] + 3-Oxoadipate [cytosol]

23. 4 hydroxyphenylacetate transport in via proton symport periplasm
   H+ [periplasm] + 4-Hydroxyphenylacetate [periplasm] → H+ [cytosol] + 4-Hydroxyphenylacetate [cytosol]
   Genes: LR134354_1_1915

24. 4-hydroxy-L-threonine transport
   H+ [periplasm] + 4-Hydroxy-L-threonine [periplasm] ⇌ 4-Hydroxy-L-threonine [cytosol] + H+ [cytosol]

25. N-Acetyl-D-glucosamine transport via PEP:Pyr PTS  (periplasm)
   Phosphoenolpyruvate [cytosol] + N-Acetyl-D-glucosamine [periplasm] → N-Acetyl-D-glucosamine 6-phosphate [cytosol] + Pyruvate [cytosol]
   Genes: LR134354_1_173 or (LR134354_1_173 and LR134354_1_2533) or (LR134354_1_173 and LR134354_1_2534)

26. Adenine transport via proton symport (reversible) (periplasm)
   Adenine [periplasm] + H+ [periplasm] ⇌ Adenine [cytosol] + H+ [cytosol]
   Genes: LR134354_1_2328

27. L-alanine transport via ABC system (periplasm)
   ATP [cytosol] + H2O [cytosol] + L-Alanine [periplasm] → ADP [cytosol] + L-Alanine [cytosol] + H+ [cytosol] + Phosphate [cytosol]
   Genes: (LR134354_1_1040 and LR134354_1_576) or (LR134354_1_104 and LR134354_1_239 and LR134354_1_753 and LR134354_1_860)

28. D-alanyl-D-alanine (DalaDala) transport via ABC system (periplasm)
   ATP [cytosol] + H2O [cytosol] + D-Alanyl-D-alanine [periplasm] → ADP [cytosol] + D-Alanyl-D-alanine [cytosol] + H+ [cytosol] + Phosphate [cytosol]
   Genes: (LR134354_1_2071 and LR134354_1_834 and LR134354_1_870) or (LR134354_1_2481 and LR134354_1_647 and LR134354_1_648) or (LR134354_1_2071 and LR134354_1_53 and LR134354_1_646 and LR134354_1_648) or (LR134354_1_2071 and LR134354_1_53 and LR134354_1_646 and LR134354_1_834) or (LR134354_1_2071 and LR134354_1_53 and LR134354_1_648 and LR134354_1_834) or (LR134354_1_51 and LR134354_1_647 and LR134354_1_648 and LR134354_1_869) or (LR134354_1_2071 and LR134354_1_53 and LR134354_1_646 and LR134354_1_648 and LR134354_1_834) or (LR134354_1_2071 and LR134354_1_646 and LR134354_1_648 and LR134354_1_834 and LR134354_1_870)

29. L-alanine transport in via proton symport (periplasm)
   L-Alanine [periplasm] + H+ [periplasm] → L-Alanine [cytosol] + H+ [cytosol]
   Genes: LR134354_1_2496

30. L-arginine transport via ABC system (periplasm), EC 3.6.3.21
   ATP [cytosol] + H2O [cytosol] + L-Arginine [periplasm] → ADP [cytosol] + L-Arginine [cytosol] + H+ [cytosol] + Phosphate [cytosol]
   Genes: LR134354_1_1803 or LR134354_1_2082 or LR134354_1_2196 or LR134354_1_467 or LR134354_1_708 or LR134354_1_996 or (LR134354_1_2082 and LR134354_1_2083)

31. Arginine/agmatine antiport (periplasm)
   Agmatine [cytosol] + L-Arginine [periplasm] ⇌ L-Arginine [cytosol] + Agmatine [periplasm]

32. L-aspartate transport via ABC system (periplasm), EC 3.6.3.21
   ATP [cytosol] + H2O [cytosol] + L-Aspartate [periplasm] → ADP [cytosol] + L-Aspartate [cytosol] + H+ [cytosol] + Phosphate [cytosol]
   Genes: LR134354_1_708 or LR134354_1_711 or (LR134354_1_708 and LR134354_1_711)

33. L-aspartate transport in via proton symport (periplasm)
   L-Aspartate [periplasm] + H+ [periplasm] → L-Aspartate [cytosol] + H+ [cytosol]
   Genes: LR134354_1_2529

34. Beta-alanine transport in via proton symport (periplasm)
   Beta-Alanine [periplasm] + H+ [periplasm] → Beta-Alanine [cytosol] + H+ [cytosol]
   Genes: LR134354_1_2496

35. Bicarbonate transport via ABC system (periplasm)
   ATP [cytosol] + H2O [cytosol] + Bicarbonate [periplasm] → ADP [cytosol] + H+ [cytosol] + Bicarbonate [cytosol] + Phosphate [cytosol]
   Genes: LR134354_1_416 and LR134354_1_860

36. Calcium transport via ABC system (periplasm), EC 3.6.3.8
   ATP [cytosol] + H2O [cytosol] + Calcium [periplasm] → ADP [cytosol] + Calcium [cytosol] + H+ [cytosol] + Phosphate [cytosol]
   Genes: LR134354_1_929

37. Cellobiose transport via PEPPyr PTS
   Phosphoenolpyruvate [cytosol] + Cellobiose [extracellular space] → Pyruvate [cytosol] + 6pgg c [cytosol]
   Genes: LR134354_1_175

38. L-Cysteinylglycine (Cys-Gly) transport via ABC system (periplasm)
   ATP [cytosol] + H2O [cytosol] + Cys-Gly [periplasm] → ADP [cytosol] + Cys-Gly [cytosol] + H+ [cytosol] + Phosphate [cytosol]
   Genes: (LR134354_1_2481 and LR134354_1_647 and LR134354_1_648) or (LR134354_1_51 and LR134354_1_647 and LR134354_1_648 and LR134354_1_869)

39. Choline transport via ABC system (periplasm)
   ATP [cytosol] + H2O [cytosol] + Choline [periplasm] → ADP [cytosol] + Choline [cytosol] + H+ [cytosol] + Phosphate [cytosol]
   Genes: LR134354_1_860

40. L-carnitine transport via ABC system (periplasm)
   ATP [cytosol] + H2O [cytosol] + L-Carnitine [periplasm] → ADP [cytosol] + L-Carnitine [cytosol] + H+ [cytosol] + Phosphate [cytosol]
   Genes: LR134354_1_1077

41. L-carnitine outward transport (H+ antiport)
   L-Carnitine [periplasm] + H+ [periplasm] ⇌ L-Carnitine [cytosol] + H+ [cytosol]

42. D-carnitine transport via ABC system (periplasm)
   ATP [cytosol] + H2O [cytosol] + D-Carnitine [periplasm] → ADP [cytosol] + D-Carnitine [cytosol] + H+ [cytosol] + Phosphate [cytosol]
   Genes: LR134354_1_1077

43. D-carnitine outward transport (H+ antiport)
   D-Carnitine [periplasm] + H+ [periplasm] ⇌ D-Carnitine [cytosol] + H+ [cytosol]

44. Copper transport via ABC system (periplasm), EC 3.6.3.4
   ATP [cytosol] + H2O [cytosol] + Cu2+ [periplasm] → ADP [cytosol] + Cu2+ [cytosol] + H+ [cytosol] + Phosphate [cytosol]
   Genes: LR134354_1_1808

45. Cytidine transport in via proton symport (periplasm)
   Cytidine [periplasm] + H+ [periplasm] ⇌ Cytidine [cytosol] + H+ [cytosol]

46. D-alanine transport in via proton symport (periplasm)
   D-Alanine [periplasm] + H+ [periplasm] → D-Alanine [cytosol] + H+ [cytosol]
   Genes: LR134354_1_2496

47. D-arabinose transport via proton antiport (periplasm)
   H+ [periplasm] + D Arabinose [cytosol] → H+ [cytosol] + D Arabinose [periplasm]
   Genes: LR134354_1_126 or LR134354_1_2222 or LR134354_1_831

48. Deoxy D ribose transport via proton symport periplasm
   H+ [periplasm] + Deoxyribose [periplasm] ⇌ H+ [cytosol] + Deoxyribose [cytosol]

49. D-serine transport in via proton symport (periplasm)
   H+ [periplasm] + D-Serine [periplasm] → H+ [cytosol] + D-Serine [cytosol]
   Genes: LR134354_1_2496

50. Iron (II) transport via ABC system (GTP) (periplasm)
   GTP [cytosol] + H2O [cytosol] + Fe2+ [periplasm] → Fe2+ [cytosol] + GDP [cytosol] + H+ [cytosol] + Phosphate [cytosol]
   Genes: LR134354_1_2362

51. Iron (III) transport via ABC system (GTP) (periplasm)
   GTP [cytosol] + H2O [cytosol] + Fe3+ [periplasm] → Fe3+ [cytosol] + GDP [cytosol] + H+ [cytosol] + Phosphate [cytosol]
   Genes: LR134354_1_2362

52. Enterochelin transport2 via ABC system periplasm
   ATP [cytosol] + Enterochelin [cytosol] + H2O [cytosol] → ADP [cytosol] + H+ [cytosol] + Phosphate [cytosol] + Enterochelin [periplasm]
   Genes: LR134354_1_2331 or LR134354_1_427

53. Formate transport via diffusion (cytoplasm to periplasm)
   Formate [cytosol] → Formate [periplasm]

54. Oxalate:Formate antiporter (periplasm)
   Formate [cytosol] + Oxalate [periplasm] ⇌ Oxalate [cytosol] + Formate [periplasm]
   Genes: LR134354_1_36

55. Fructose transport via PEP:Pyr PTS (f6p generating) (periplasm)
   Phosphoenolpyruvate [cytosol] + D-Fructose [periplasm] → D-Fructose 6-phosphate [cytosol] + Pyruvate [cytosol]
   Genes: LR134354_1_173

56. D-fructose transport via PEP:Pyr PTS (periplasm)
   Phosphoenolpyruvate [cytosol] + D-Fructose [periplasm] → D-Fructose 1-phosphate [cytosol] + Pyruvate [cytosol]
   Genes: LR134354_1_173

57. L-fucose transport via proton symport (periplasm)
   L-Fucose [periplasm] + H+ [periplasm] ⇌ L-Fucose [cytosol] + H+ [cytosol]
   Genes: LR134354_1_2370

58. Sn-glycerol-3-phosphocholine transport via ABC system (periplasm)
   ATP [cytosol] + H2O [cytosol] + Sn-Glycero-3-phosphocholine [periplasm] → ADP [cytosol] + Sn-Glycero-3-phosphocholine [cytosol] + H+ [cytosol] + Phosphate [cytosol]
   Genes: LR134354_1_460 or (LR134354_1_2520 and LR134354_1_460)

59. Sn-glycerol-3-phosphoethanolamine transport via ABC system (periplasm)
   ATP [cytosol] + H2O [cytosol] + Sn-Glycero-3-phosphoethanolamine [periplasm] → ADP [cytosol] + Sn-Glycero-3-phosphoethanolamine [cytosol] + H+ [cytosol] + Phosphate [cytosol]
   Genes: LR134354_1_460 or (LR134354_1_2520 and LR134354_1_460)

60. Sn-glycerol-3-phosphoglycerol transport via ABC system (periplasm)
   ATP [cytosol] + H2O [cytosol] + Glycerophosphoglycerol [periplasm] → ADP [cytosol] + Glycerophosphoglycerol [cytosol] + H+ [cytosol] + Phosphate [cytosol]
   Genes: LR134354_1_460 or (LR134354_1_2520 and LR134354_1_460)

61. D-galactose transport in via proton symport (periplasm)
   D-Galactose [periplasm] + H+ [periplasm] → D-Galactose [cytosol] + H+ [cytosol]
   Genes: LR134354_1_342

62. D-glucose transport via ABC system (periplasm), EC 3.6.3.17
   ATP [cytosol] + H2O [cytosol] + D-Glucose [periplasm] → ADP [cytosol] + D-Glucose [cytosol] + H+ [cytosol] + Phosphate [cytosol]
   Genes: LR134354_1_2424 and LR134354_1_44

63. D-glucose transport via PEP:Pyr PTS (periplasm)
   Phosphoenolpyruvate [cytosol] + D-Glucose [periplasm] → D-Glucose 6-phosphate [cytosol] + Pyruvate [cytosol]
   Genes: LR134354_1_173 or (LR134354_1_173 and LR134354_1_2533)

64. D-glucose transport in via proton symport (periplasm)
   D-Glucose [periplasm] + H+ [periplasm] → D-Glucose [cytosol] + H+ [cytosol]
   Genes: LR134354_1_2462 or LR134354_1_342

65. L-glutamine transport via ABC system (periplasm), EC 3.6.3.21
   ATP [cytosol] + H2O [cytosol] + L-Glutamine [periplasm] → ADP [cytosol] + L-Glutamine [cytosol] + H+ [cytosol] + Phosphate [cytosol]
   Genes: (LR134354_1_2018 and LR134354_1_2082) or (LR134354_1_2082 and LR134354_1_2083) or (LR134354_1_2018 and LR134354_1_2082 and LR134354_1_711) or (LR134354_1_2082 and LR134354_1_2085 and LR134354_1_711) or (LR134354_1_104 and LR134354_1_239 and LR134354_1_753 and LR134354_1_860)

66. L-glutamate transport via ABC system (periplasm), EC 3.6.3.21
   ATP [cytosol] + H2O [cytosol] + L-Glutamate [periplasm] → ADP [cytosol] + L-Glutamate [cytosol] + H+ [cytosol] + Phosphate [cytosol]
   Genes: LR134354_1_708 or LR134354_1_711 or (LR134354_1_708 and LR134354_1_711)

67. L-glutamate transport via proton symport, reversible (periplasm)
   L-Glutamate [periplasm] + H+ [periplasm] ⇌ L-Glutamate [cytosol] + H+ [cytosol]
   Genes: LR134354_1_2529

68. Glycine betaine transport via ABC system (periplasm)
   ATP [cytosol] + H2O [cytosol] + Glycine betaine [periplasm] → ADP [cytosol] + Glycine betaine [cytosol] + H+ [cytosol] + Phosphate [cytosol]
   Genes: LR134354_1_733 or LR134354_1_860

69. Sn-Glycerol 2-phosphate transport via ABC system (periplasm)
   ATP [cytosol] + H2O [cytosol] + Glycerol 2-phosphate [periplasm] → ADP [cytosol] + Glycerol 2-phosphate [cytosol] + H+ [cytosol] + Phosphate [cytosol]
   Genes: LR134354_1_2520 and LR134354_1_460

70. Sn-Glycerol 3-phosphate transport via ABC system (periplasm), EC 3.6.3.20
   ATP [cytosol] + H2O [cytosol] + Glycerol 3-phosphate [periplasm] → ADP [cytosol] + Glycerol 3-phosphate [cytosol] + H+ [cytosol] + Phosphate [cytosol]
   Genes: LR134354_1_460 or (LR134354_1_2520 and LR134354_1_460)

71. Glycerol transport via channel (periplasm)
   Glycerol [cytosol] ⇌ Glycerol [periplasm]
   Genes: none (spontaneous)

72. Glycine transport in via proton symport (periplasm)
   Glycine [periplasm] + H+ [periplasm] → Glycine [cytosol] + H+ [cytosol]
   Genes: LR134354_1_2496

73. H2O transport via diffusion (periplasm)
   H2O [periplasm] ⇌ H2O [cytosol]
   Genes: LR134354_1_1170 (can also be spontaneous)

74. Hydrogen transport diffusion (periplasm)
   H2 [periplasm] ⇌ H2 [cytosol]
   Genes: none (spontaneous)

75. L-histidine transport via ABC system (periplasm), EC 3.6.3.21
   ATP [cytosol] + H2O [cytosol] + L-Histidine [periplasm] → ADP [cytosol] + H+ [cytosol] + L-Histidine [cytosol] + Phosphate [cytosol]
   Genes: LR134354_1_2082 or LR134354_1_708 or (LR134354_1_2082 and LR134354_1_2083) or (LR134354_1_104 and LR134354_1_239 and LR134354_1_753 and LR134354_1_860)

76. L-histidine reversible transport via proton symport (periplasm)
   H+ [periplasm] + L-Histidine [periplasm] ⇌ H+ [cytosol] + L-Histidine [cytosol]
   Genes: LR134354_1_2499

77. L-isoleucine transport via ABC system (periplasm)
   ATP [cytosol] + H2O [cytosol] + L-Isoleucine [periplasm] → ADP [cytosol] + H+ [cytosol] + L-Isoleucine [cytosol] + Phosphate [cytosol]
   Genes: LR134354_1_576 or LR134354_1_708 or (LR134354_1_1040 and LR134354_1_576) or (LR134354_1_104 and LR134354_1_577 and LR134354_1_753) or (LR134354_1_1963 and LR134354_1_576 and LR134354_1_577) or (LR134354_1_1963 and LR134354_1_579 and LR134354_1_753)

78. L-isoleucine reversible transport via proton symport (periplasm)
   H+ [periplasm] + L-Isoleucine [periplasm] ⇌ H+ [cytosol] + L-Isoleucine [cytosol]
   Genes: LR134354_1_1093

79. Na+/myo-inositol symporter (periplasm)
   Myo-Inositol [periplasm] + Sodium [periplasm] → Myo-Inositol [cytosol] + Sodium [cytosol]
   Genes: LR134354_1_1410

80. Lactose transport via proton aniport (periplasm)
   Lactose [cytosol] + H+ [periplasm] → H+ [cytosol] + Lactose [periplasm]
   Genes: LR134354_1_2222 or LR134354_1_831

81. L-leucine transport via ABC system (periplasm)
   ATP [cytosol] + H2O [cytosol] + L-Leucine [periplasm] → ADP [cytosol] + H+ [cytosol] + L-Leucine [cytosol] + Phosphate [cytosol]
   Genes: LR134354_1_576 or LR134354_1_708 or (LR134354_1_1040 and LR134354_1_576) or (LR134354_1_104 and LR134354_1_577 and LR134354_1_753) or (LR134354_1_1963 and LR134354_1_576 and LR134354_1_577) or (LR134354_1_1963 and LR134354_1_579 and LR134354_1_753) or (LR134354_1_104 and LR134354_1_239 and LR134354_1_753 and LR134354_1_860)

82. L-leucine reversible transport via proton symport (periplasm)
   H+ [periplasm] + L-Leucine [periplasm] ⇌ H+ [cytosol] + L-Leucine [cytosol]
   Genes: LR134354_1_1093

83. L-lysine transport via ABC system (periplasm), EC 3.6.3.21
   ATP [cytosol] + H2O [cytosol] + L-Lysine [periplasm] → ADP [cytosol] + H+ [cytosol] + L-Lysine [cytosol] + Phosphate [cytosol]
   Genes: LR134354_1_2082 or LR134354_1_708 or (LR134354_1_2082 and LR134354_1_2083)

84. Maltose transport via ABC system (periplasm), EC 3.6.3.19
   ATP [cytosol] + H2O [cytosol] + Maltose [periplasm] → ADP [cytosol] + H+ [cytosol] + Maltose [cytosol] + Phosphate [cytosol]
   Genes: LR134354_1_2504 or LR134354_1_373 or (LR134354_1_1040 and LR134354_1_2504) or (LR134354_1_1040 and LR134354_1_373)

Subsystem: Transport, Inner Membrane